Porphyrin and chlorophyll metabolism in Marinobacter aquaeolei (strain ATCC 700491 / DSM 11845 / VT8)
Subsystem of Path2Models BMID000000141538, a genome-scale metabolic model of Marinobacter aquaeolei (strain ATCC 700491 / DSM 11845 / VT8). It holds 36 reactions and 60 genes.
The model assigns no subsystems; reactions are grouped by the KEGG pathway of their KEGG reaction, so a group may be only a fragment of its pathway. Arrows are two-way because the pipeline did not curate directions.

1. protoheme IX farnesyltransferase (MNXR55622_i), EC 2.5.1.-
   H2O + heme b + Farnesyl diphosphate <-> diphosphate(3-) + ferroheme o  (intracellular)
   Genes: Maqu_0070 or MetaCyc_GHYZ_71_MONOMER

2. R07412 (MNXR2936_i)
   ferroheme o <-> heme a  (intracellular)
   Genes: Maqu_0069

3. L-glutamate:tRNA(Glu) ligase (AMP-forming) (MNXR48752_i), EC 6.1.1.17, 6.1.1.24
   ATP + L-glutamate + tRNA(Glu) <-> diphosphate(3-) + AMP + L-glutamyl-tRNA(Glu)  (intracellular)
   Genes: Maqu_1891 or MetaCyc_GHYZ_3597_MONOMER or MetaCyc_GHYZ_677_MONOMER or MetaCyc_GHYZ_1933_MONOMER

4. L-glutamate-semialdehyde: NADP+ oxidoreductase(L-glutamyl-tRNA(Glu)-forming) (MNXR48203_i), EC 1.2.1.70
   H(+) + NADPH + L-glutamyl-tRNA(Glu) <-> (S)-4-amino-5-oxopentanoic acid zwitterion + NADP(+) + tRNA(Glu)  (intracellular)
   Genes: Maqu_2361 or MetaCyc_GHYZ_2409_MONOMER

5. (S)-4-Amino-5-oxopentanoate 4,5-aminomutase (MNXR2422_i), EC 5.4.3.8
   5-aminolevulinate <-> (S)-4-amino-5-oxopentanoic acid zwitterion  (intracellular)
   Genes: Maqu_0686 or MetaCyc_GHYZ_690_MONOMER

6. R05222 (MNXR356_i), EC 2.7.7.62
   H(+) + GTP + adenosylcobinamide phosphate(1-) <-> diphosphate(3-) + adenosylcobinamide-GDP  (intracellular)
   Genes: Maqu_0268 or MetaCyc_GHYZ_270_MONOMER

7. R05223 (MNXR496_i), EC 2.7.8.26
   H(+) + GMP(3-) + adenosylcobalamin <-> adenosylcobinamide-GDP + alpha-ribazole  (intracellular)
   Genes: Maqu_0281 or MetaCyc_GHYZ_283_MONOMER

8. R04594 (MNXR4671_i), EC 3.1.3.73
   alpha-ribazole + phosphate <-> alpha-ribazole 5'-phosphate(2-) + H2O  (intracellular)
   Genes: Maqu_0269 or MetaCyc_GHYZ_271_MONOMER

9. Nicotinate-nucleotide:dimethylbenzimidazole phospho-D-ribosyltransferase (MNXR3837_i), EC 2.4.2.21
   H(+) + alpha-ribazole 5'-phosphate(2-) + nicotinate <-> 5,6-dimethylbenzimidazole + nicotinate beta-D-ribonucleotide  (intracellular)
   Genes: Maqu_0270 or MetaCyc_GHYZ_272_MONOMER

10. protoheme ferro-lyase (protoporphyrin-forming) (MNXR55401_i), EC 4.99.1.1
   2 H(+) + heme b <-> Fe(2+) + Protoporphyrin  (intracellular)
   Genes: Maqu_1496 or MetaCyc_GHYZ_1527_MONOMER

11. S-Adenosyl-L-methionine:uroporphyrin-III C-methyltransferase (MNXR55914_i), EC 4.99.1.4
   H(+) + 2 H(+) + siroheme <-> Fe(2+) + sirohydrochlorin  (intracellular)
   Genes: Maqu_1546

12. S-Adenosyl-L-methionine:uroporphyrin-III C-methyltransferase (MNXR32398_i), EC 1.3.1.76, 2.1.1.107
   H(+) + NADH(2-) + sirohydrochlorin <-> NAD(+) + dihydrosirohydrochlorin  (intracellular)
   Genes: Maqu_1546

13. S-adenosyl-L-methionine:uroporphyrin-III C-methyltransferase (MNXR32574_i), EC 2.1.1.107
   H(+) + 2 S-adenosyl-L-homocysteine + dihydrosirohydrochlorin <-> 2 S-adenosyl-L-methionine + uroporphyrinogen III(8-)  (intracellular)
   Genes: Maqu_0485 or Maqu_1546

14. coproporphyrinogen-III:S-adenosyl-L-methionine oxidoreductase(decarboxylating) (MNXR1273_i), EC 1.3.99.22
   2 CO(2) + 2 5'-deoxyadenosine + protoporphyrinogen(2-) + 2 L-methionine zwitterion <-> 2 S-adenosyl-L-methionine + coproporphyrinogen III(4-)  (intracellular)
   Genes: Maqu_0528 or Maqu_3100 or Maqu_0047 or MetaCyc_GHYZ_531_MONOMER or MetaCyc_GHYZ_3159_MONOMER

15. S-adenosyl-L-methionine:precorrin-4 C11 methyltransferase (MNXR4113_i), EC 2.1.1.133
   H(+) + precorrin-5(8-) + S-adenosyl-L-homocysteine <-> precorrin-4(8-) + S-adenosyl-L-methionine  (intracellular)
   Genes: MetaCyc_GHYZ_1578_MONOMER

16. Coproporphyrinogen:oxygen oxidoreductase(decarboxylating) (MNXR1272_i), EC 1.3.3.3
   2 H(+) + dioxygen + coproporphyrinogen III(4-) <-> 2 CO(2) + 2 H2O + protoporphyrinogen(2-)  (intracellular)
   Genes: Maqu_0047 or Maqu_0528 or Maqu_3100 or MetaCyc_GHYZ_3159_MONOMER or MetaCyc_GHYZ_48_MONOMER

17. Uroporphyrinogen-III carboxy-lyase (MNXR5288_i), EC 4.1.1.37
   4 H(+) + uroporphyrinogen III(8-) <-> 4 CO(2) + coproporphyrinogen III(4-)  (intracellular)
   Genes: Maqu_0836 or MetaCyc_GHYZ_850_MONOMER

18. Uroporphyrinogen I carboxy-lyase (MNXR5289_i), EC 4.1.1.37
   4 H(+) + uroporphyrinogen I <-> 4 CO(2) + coproporphyrinogen I  (intracellular)
   Genes: Maqu_0836 or MetaCyc_GHYZ_850_MONOMER

19. protoporphyrinogen-IX:oxygen oxidoreductase (MNXR56673_i), EC 1.3.3.4
   3 hydrogen peroxide + Protoporphyrin <-> protoporphyrinogen(2-) + 3 dioxygen  (intracellular)

20. Hydroxymethylbilane hydro-lyase(cyclizing) (MNXR5287_i), EC 4.2.1.75
   H2O + uroporphyrinogen III(8-) <-> preuroporphyrinogen(8-)  (intracellular)
   Genes: Maqu_0486

21. porphobilinogen:(4-[2-carboxyethyl]-3-[carboxymethyl]pyrrol-2-yl)methyltransferase (hydrolysing) (MNXR2980_i), EC 2.5.1.61, 4.2.1.24, 4.3.1.8
   H2O + 4 porphobilinogen(1-) <-> 4 NH4(+) + preuroporphyrinogen(8-)  (intracellular)
   Genes: Maqu_0487

22. sirohydrochlorin cobalt-lyase (MNXR59917_i), EC 4.99.1.3
   H(+) + cobalt-sirohydrochlorin <-> Co(2+) + sirohydrochlorin  (intracellular)
   Genes: Maqu_1136

23. hydrogenobyrinic-acid-a,c-diamide:cobalt cobalt-ligase (ADP-forming) (MNXR55153_i), EC 6.6.1.2
   H2O + ATP + Co(2+) + hydrogenobyrinate a,c-diamide <-> 3 H(+) + ADP + phosphate + cob(II)yrinic acid a,c diamide(4-)  (intracellular)
   Genes: Maqu_4067 or MetaCyc_GHYZ_4346_MONOMER

24. cobyrinate:L-glutamine amido-ligase (ADP-forming) (MNXR36227_i), EC 6.3.5.11
   2 H(+) + 2 ADP + 2 L-glutamate + 2 phosphate + cob(II)yrinic acid a,c diamide(4-) <-> cob(II)yrinate(6-) + 2 H2O + 2 ATP + 2 L-glutamine zwitterion  (intracellular)
   Genes: Maqu_0277

25. R05224 (MNXR36169_i), EC 6.3.5.9
   2 H2O + 2 ATP + 2 L-glutamine zwitterion + hydrogenobyrinate <-> 2 H(+) + 2 ADP + 2 L-glutamate + 2 phosphate + hydrogenobyrinate a,c-diamide  (intracellular)
   Genes: Maqu_0277 or MetaCyc_GHYZ_4197_MONOMER or MetaCyc_GHYZ_4227_MONOMER or MetaCyc_GHYZ_4026_MONOMER or MetaCyc_GHYZ_969_MONOMER or MetaCyc_GHYZ_2010_MONOMER or MetaCyc_GHYZ_2018_MONOMER or MetaCyc_GHYZ_2269_MONOMER or MetaCyc_GHYZ_3349_MONOMER or MetaCyc_GHYZ_3946_MONOMER

26. R05225 (MNXR36170_i), EC 6.3.5.10
   4 H(+) + 4 ADP + adenosylcobyrate + 4 L-glutamate + 4 phosphate <-> adenosylcob(III)yrinate a,c-diamide + 4 H2O + 4 ATP + 4 L-glutamine zwitterion  (intracellular)
   Genes: Maqu_0279 or MetaCyc_GHYZ_281_MONOMER or MetaCyc_GHYZ_3244_MONOMER

27. ATP:cob(I)yrinic acid-a,c-diamide Cobeta-adenosyltransferase (MNXR55175_i), EC 2.5.1.17
   H(+) + ATP + Cob(I)yrinate a,c diamide <-> adenosylcob(III)yrinate a,c-diamide + triphosphate(4-)  (intracellular)
   Genes: Maqu_0278 or Maqu_0957

28. ATP:cobinamide Cobeta-adenosyltransferase (MNXR1053_i), EC 2.5.1.17
   H(+) + cob(I)inamide + ATP <-> triphosphate(4-) + adenosylcobinamide  (intracellular)
   Genes: Maqu_0278 or Maqu_0957 or MetaCyc_GHYZ_976_MONOMER or MetaCyc_GHYZ_280_MONOMER

29. R05221 (MNXR495_i), EC 2.7.1.156
   H(+) + ADP + adenosylcobinamide phosphate(1-) <-> ATP + adenosylcobinamide  (intracellular)
   Genes: Maqu_0268

30. R06558 (MNXR60183_i), EC 2.7.1.156
   H(+) + GTP + adenosylcobinamide <-> H(+) + GDP(2-) + adenosylcobinamide phosphate(1-)  (intracellular)
   Genes: Maqu_0268

31. adenosylcobyric acid:(R)-1-aminopropan-2-yl phosphate ligase (MNXR469_i), EC 6.3.1.10
   H(+) + ADP + adenosylcobinamide phosphate(1-) + phosphate <-> (R)-1-ammoniopropan-2-yl phosphate(1-) + ATP + adenosylcobyrate  (intracellular)
   Genes: Maqu_0271 or MetaCyc_GHYZ_273_MONOMER

32. adenosylcobyric acid:(R)-1-aminopropan-2-ol ligase (ADP-forming) (MNXR468_i), EC 6.3.1.10
   H(+) + adenosylcobinamide + ADP + phosphate <-> (2R)-2-hydroxypropylammonium + ATP + adenosylcobyrate  (intracellular)
   Genes: Maqu_0271

33. adenosylcobinamide amidohydrolase (MNXR494_i), EC 3.5.1.90
   H2O + adenosylcobinamide <-> (2R)-2-hydroxypropylammonium + adenosylcobyrate  (intracellular)
   Genes: Maqu_0271

34. ATP:cob(I)alamin Co-beta-adenosyltransferase (MNXR39725_i), EC 2.5.1.17
   H(+) + ATP + cob(I)alamin <-> triphosphate(4-) + adenosylcobalamin  (intracellular)
   Genes: Maqu_1230 or MetaCyc_GHYZ_976_MONOMER or MetaCyc_GHYZ_1260_MONOMER or MetaCyc_GHYZ_280_MONOMER

35. 5-aminolevulinate hydro-lyase (adding 5-aminolevulinate and cyclizing; porphobilinogen-forming) (MNXR4380_i), EC 4.2.1.24
   H(+) + 2 H2O + porphobilinogen(1-) <-> 2 5-aminolevulinate  (intracellular)
   Genes: Maqu_3578 or MetaCyc_GHYZ_3640_MONOMER

36. Precorrin 8X 11,12-methylmutase (MNXR32101_i), EC 5.4.1.2
   H(+) + precorrin-8X(7-) <-> hydrogenobyrinate  (intracellular)